phosphopantothenate biosynthesis I in an organism or community that the file does not name
Subsystem of bin1 (pavan-kumar-s/community_modelling), a genome-scale metabolic model of an organism or community that the file does not name. It holds 7 reactions and 4 genes.

1. 2-dehydropantoate formaldehyde-lyase (3-methyl-2-oxobutanoate-forming) (rxn00905_c0), EC 2.1.2.11
   Formaldehyde + 3-Methyl-2-oxobutanoate => 2-Dehydropantoate  (cytosol)
   Genes: NODE_5_313997_313209

2. 5,10-Methylenetetrahydrofolate:3-methyl-2-oxobutanoate hydroxymethyltransferase (rxn00912_c0), EC 2.1.2.11
   H2O + 5-10-Methylenetetrahydrofolate + 3-Methyl-2-oxobutanoate <=> Tetrahydrofolate + 2-Dehydropantoate  (cytosol)
   Genes: NODE_5_313997_313209

3. (R)-Pantoate:NADP+ 2-oxidoreductase (rxn01790_c0), EC 1.1.1.169
   NADP + Pantoate <=> H+ + NADPH + 2-Dehydropantoate  (cytosol)
   Genes: NODE_22_45061_45933

4. (R)-Pantoate:beta-alanine ligase (AMP-forming) (rxn01791_c0), EC 6.3.2.1
   ATP + beta-Alanine + Pantoate => PPi + 2 H+ + AMP + PAN  (cytosol)
   Genes: NODE_5_313194_312346

5. ATP:pantothenate 4'-phosphotransferase (rxn12510_c0), EC 2.7.1.33
   ATP + PAN => H+ + ADP + 4-phosphopantothenate  (cytosol)
   Genes: NODE_11_363_1301

6. ATP:pantothenate 4'-phosphotransferase (rxn02128_c0), EC 2.7.1.33
   ATP + Pantetheine => H+ + ADP + Phosphopantetheine  (cytosol)
   Genes: NODE_11_363_1301

7. ATP:pantothenate 4'-phosphotransferase (rxn03047_c0), EC 2.7.1.33
   ATP + N-Pantothenoylcysteine => H+ + ADP + (R)-4'-Phosphopantothenoyl-L-cysteine  (cytosol)
   Genes: NODE_11_363_1301

Genes: NODE_5_313997_313209, NODE_22_45061_45933, NODE_5_313194_312346, NODE_11_363_1301